46228.9 (emmamglass/ProbioticsAndWomensHealth): Thiamine metabolism
Organism: [Ruminococcus] lactaris
9 reactions and 10 genes.
The model file names no subsystems; reactions are grouped by the subsystem or pathway that their identifiers have in BiGG, VMH, KEGG or MetaCyc, so a group may be only a fragment of its pathway.
Gene identifiers with a prefix, such as rgn:RGna_11445, appear to be sequence matches in KEGG and can belong to other species.

1. 1-Deoxy-D-Xylulose-5-Phosphate Synthase, EC 2.2.1.7
   Pyruvate + H+ + Glyceraldehyde3-phosphate -> 1-deoxy-D-xylulose5-phosphate + CO2  (cytosol)
   Genes: rgn:RGna_11445 or rgn:RGna_04125

2. Hydroxymethylpyrimidine Kinase (Phosphorylating), EC 2.7.1.49
   Toxopyrimidine + ATP <-> ADP + H+ + 4-Amino-5-phosphomethyl-2-methylpyrimidine  (cytosol)
   Genes: sri:SELR_24370

3. Hydroxymethylpyrimidine Phosphokinase, EC 2.7.4.7
   4-Amino-5-phosphomethyl-2-methylpyrimidine + ATP <-> ADP + 4-Amino-2-methyl-5-diphosphomethylpyrimidine  (cytosol)
   Genes: sri:SELR_24370

4. Tmp-Ppase, EC 2.5.1.3
   4-Methyl-5--2-phosphoethyl-thiazole + 4-Amino-2-methyl-5-diphosphomethylpyrimidine + H+ <-> PPi + Thiamine phosphate  (cytosol)
   Genes: tco:Theco_1139 or sri:SELR_24370 or rto:RTO_25310

5. Rxnqt-4191.D, EC 3.1.3.-, 3.1.3.100, 3.1.3.2
   Thiamine phosphate + H2O -> Thiamin + Phosphate + H+  (cytosol)
   Genes: rto:RTO_10640 or psuu:Psuf_007680

6. Thiamine Pyrophosphokinase, EC 2.7.6.2
   ATP + Thiamin <-> AMP + TPP + H+  (cytosol)
   Genes: rto:RTO_10620

7. Thiamin Diphosphate Phosphohydrolase, EC 3.6.1.15
   TPP + H2O <-> Phosphate + H+ + Thiamine phosphate  (cytosol)
   Genes: rto:RTO_10640 or psuu:Psuf_007680

8. ATP:thiamine phosphotransferase, EC 2.7.1.89
   ADP + Thiamine phosphate -> ATP + Thiamin  (cytosol)
   Genes: mdi:METDI2432

9. Hydroxyethylthiazole Kinase, EC 2.7.1.50
   4-Methyl-5--2-hydroxyethyl-thiazole + ATP <-> ADP + H+ + 4-Methyl-5--2-phosphoethyl-thiazole  (cytosol)
   Genes: rob:CK5_17330